One subsystem of Bacteroides ovatus ATCC 8483 (Tharos-ux/miscoto_tp), a genome-scale metabolic model of Bacteroides ovatus ATCC 8483: 10 reactions and 8 genes.

- CoA + apoprotein -> H+ + acyl carrier protein + adenosine 3',5'-bismonophosphate(4-) in the cytosol. acyl-carrier protein synthase (EC 2.7.8.7), no gene assigned.
- H2O + 3-methyl-2-oxobutanoate + 5,10-Methylenetetrahydrofolate -> 5,6,7,8-Tetrahydrofolate + 2-Dehydropantoate in the cytosol. 3-methyl-2-oxobutanoate hydroxymethyltransferase (EC 2.1.2.11), encoded by 0000000.0.peg.149.
- H+ + NADPH + 2-Dehydropantoate <-> NADP+ + (R)-Pantoate in the cytosol. 2 dehydropantoate 2 reductase (EC 1.1.1.169), encoded by 0000000.0.peg.2374 or 0000000.0.peg.2784.
- ATP + beta-alanine + (R)-Pantoate -> H+ + Diphosphate + AMP + (R)-Pantothenate in the cytosol. pantothenate synthase (EC 6.3.2.1), encoded by 0000000.0.peg.4342.
- ATP + (R)-Pantothenate -> H+ + ADP + D-4'-Phosphopantothenate in the cytosol. pantothenate kinase (EC 2.7.1.33), encoded by 0000000.0.peg.4421.
- ATP + L-cysteine + D-4'-Phosphopantothenate -> H+ + Diphosphate + AMP + N-((R)-4-Phosphopantothenoyl)-L-cysteine in the cytosol. phosphopantothenate-cysteine ligase (EC 3.1.3.4), encoded by 0000000.0.peg.1228.
- H+ + N-((R)-4-Phosphopantothenoyl)-L-cysteine -> CO2 + Pantetheine 4'-phosphate in the cytosol. phosphopantothenoylcysteine decarboxylase (EC 4.1.1.36), encoded by 0000000.0.peg.1228.
- H+ + ATP + Pantetheine 4'-phosphate -> Diphosphate + Dephospho-CoA in the cytosol. Phosphopantetheine adenylyltransferase (EC 2.7.7.3), encoded by 0000000.0.peg.2222.
- ATP + Dephospho-CoA -> H+ + CoA + ADP in the cytosol. dephospho-CoA kinase (EC 2.7.1.24), encoded by 0000000.0.peg.4585.
- CTP + L-cysteine + D-4'-Phosphopantothenate -> H+ + Diphosphate + CMP + N-((R)-4-Phosphopantothenoyl)-L-cysteine in the cytosol. (R)-4-Phosphopantothenate:L-cysteine ligase EC:6.3.2.5, encoded by 0000000.0.peg.1228.

Subsystem: CoA synthesis